One subsystem of AGORA2 Salmonella enterica subsp enterica serovar Newport str CVM 21550, a genome-scale metabolic model of Salmonella enterica subsp enterica serovar Newport str CVM 21550, version 2.01: 21 reactions and 18 genes.

1. acetyl-CoA C-acyltransferase (butanoyl-CoA) (r), EC 2.3.1.16
   Acetyl-CoA + Butanoyl-CoA <=> 3-Oxohexanoyl-CoA + Coenzyme A  (cytosol)
   Genes: (SEEN550_RS07065 or SEEN550_RS23475) or (SEEN550_RS07065 or SEEN550_RS23475 or SEEN550_RS03880)

2. acetyl-CoA C-acyltransferase (hexanoyl-CoA) (r), EC 2.3.1.16
   Acetyl-CoA + Hexanoyl-CoA (n-C6:0CoA) <=> 3-Oxooctanoyl-CoA + Coenzyme A  (cytosol)
   Genes: SEEN550_RS07065 or SEEN550_RS23475

3. acetyl-CoA C-acyltransferase (octanoyl-CoA) (r), EC 2.3.1.16
   Acetyl-CoA + Octanoyl-CoA (n-C8:0CoA) <=> 3-Oxodecanoyl-CoA + Coenzyme A  (cytosol)
   Genes: SEEN550_RS23475 or SEEN550_RS07065

4. acetyl-CoA C-acyltransferase (decanoyl-CoA) (r), EC 2.3.1.16
   Acetyl-CoA + Decanoyl-CoA (n-C10:0CoA) <=> 3-Oxododecanoyl-CoA + Coenzyme A  (cytosol)
   Genes: SEEN550_RS07065 or SEEN550_RS23475

5. acetyl-CoA C-acyltransferase (dodecanoyl-CoA) (r), EC 2.3.1.16
   Acetyl-CoA + Dodecanoyl-CoA (n-C12:0CoA) <=> 3-Oxotetradecanoyl-CoA + Coenzyme A  (cytosol)
   Genes: SEEN550_RS07065 or SEEN550_RS23475

6. acetyl-CoA C-acyltransferase (tetradecanoyl-CoA) (r), EC 2.3.1.16
   Acetyl-CoA + Tetradecanoyl-CoA (n-C14:0CoA) <=> 3-oxopalmitoyl-CoA(4-) + Coenzyme A  (cytosol)
   Genes: SEEN550_RS23475 or SEEN550_RS07065

7. O-Acylcarnitine acylhydrolase
   Water + O-Acylcarnitine <=> R total + L-Carnitine + proton  (cytosol)
   Genes: WP_000815468.1 or SEEN550_RS15865

8. crotonobetainyl-CoA: carnitine CoA transferase, EC 2.8.3.21
   L-Carnitine + crotonobetainyl-CoA <=> L-Carnitinyl-CoA + crotonobetaine  (cytosol)
   Genes: SEEN550_RS19700

9. Butyrobetainyl-CoA conversion to crotonobetainyl-CoA
   gamma-butyrobetainyl-CoA + Nicotinamide adenine dinucleotide <=> crotonobetainyl-CoA + proton + Nicotinamide adenine dinucleotide - reduced  (cytosol)

10. Acylcoa Hydrolase, Cis, Cis-11, 14-Eicosadienoyl Coenzyme A
   cis,cis-11,14-eicosadienoyl-CoA + Water => Coenzyme A + Cis,Cis-11,14-Eicosadienoic Acid + proton  (cytosol)
   Genes: WP_000425488.1 or SEEN550_RS08045

11. (13Z,16Z)-Docosadi-13,16-enoyl-CoA hydrolase
   (13Z,16Z)-Docosadi-13,16-enoyl-CoA + Water <=> Coenzyme A + 13,16-Docosadienoic acid + 2 proton  (cytosol)
   Genes: SEEN550_RS08045 or WP_000425488.1

12. fatty-acyl-ACP hydrolase, EC 3.1.2.21
   Water + Octanoyl-ACP (n-C8:0ACP) => acyl carrier protein + proton + octanoate (n-C8:0)  (cytosol)
   Genes: WP_000425488.1 or SEEN550_RS08045

13. Acetyl Coenzyme A Acp Transacylase, EC 2.3.1.38
   acyl carrier protein + Acetyl-CoA <=> Acetyl-ACP + Coenzyme A  (cytosol)
   Genes: (SEEN550_RS13515 and SEEN550_RS13535) or WP_000665980.1

14. fatty-acyl-ACP hydrolase
   Decanoyl-ACP (n-C10:0ACP) + Water <=> acyl carrier protein + caprate + proton  (cytosol)
   Genes: SEEN550_RS08045 or WP_000425488.1

15. Malonyl Coenzyme A-Acp Transacylase, EC 2.3.1.85
   acyl carrier protein + Malonyl-CoA <=> Coenzyme A + Malonyl-[acyl-carrier protein]  (cytosol)
   Genes: SEEN550_RS13530 or WP_000665980.1

16. (3S)-3-Hydroxyacyl-CoA:NAD+ oxidoreductase
   (S)-3-Hydroxyacyl-CoA + Nicotinamide adenine dinucleotide <=> 3-Oxoacyl-CoA + proton + Nicotinamide adenine dinucleotide - reduced  (cytosol)
   Genes: SEEN550_RS07070 or SEEN550_RS23470

17. Palmitoyl Coenzyme A Hydrolase, EC 3.1.2.2
   clupanodonyl CoA + Water => clupanodonic acid + Coenzyme A + proton  (cytosol)
   Genes: WP_000425488.1 or SEEN550_RS08045

18. Palmitoyl Coenzyme A Hydrolase, EC 3.1.2.2
   11Z,14Z,17Z-Eicosatrienoyl Coenzyme A + Water => 11,14,17-Eicosatrienoic acid + Coenzyme A + proton  (cytosol)
   Genes: WP_000425488.1 or SEEN550_RS08045

19. Palmitoyl Coenzyme A Hydrolase, EC 3.1.2.2
   adrenyl coenzyme A + Water => adrenic acid + Coenzyme A + proton  (cytosol)
   Genes: WP_000425488.1 or SEEN550_RS08045

20. Palmitoyl-CoA:retinol O-acyltransferase
   O2 + Palmitoyl-CoA (n-C16:0CoA) + All-trans-Retinol => Retinyl Palmitate + Coenzyme A + Water  (cytosol)
   Genes: WP_000086692.1 or SEEN550_RS07330

21. (5-Glutamyl)-Peptide:Amino-Acid 5-Glutamyltransferase Arachidonic Acid Metabolism, EC 3.4.19.14
   Water + leukotriene C4(2-) <=> L-glutamate + Leukotriene D4  (cytosol)
   Genes: WP_001113067.1 or WP_001030490.1

Genes: SEEN550_RS07065, SEEN550_RS23475, SEEN550_RS03880, WP_000815468.1, SEEN550_RS15865, SEEN550_RS13515, SEEN550_RS13535, WP_000665980.1, WP_000425488.1, SEEN550_RS08045, SEEN550_RS19700, SEEN550_RS07070, SEEN550_RS23470, SEEN550_RS13530, WP_000086692.1, SEEN550_RS07330, WP_001113067.1, WP_001030490.1

Subsystem: Fatty acid oxidation